Tryptophan metabolism in Clostridioides difficile CIP 107932
Subsystem of AGORA2 Clostridioides difficile CIP 107932, a genome-scale metabolic model of Clostridioides difficile CIP 107932, version 2.01. It holds 13 reactions and 12 genes.

1. 3-Hydroxykynurenamine Decarboxy-Lyase (3HXKYNDCL), EC 1.1.1.59
   3-hydroxy-L-kynurenine + proton -> 3-Hydroxykynurenamine + Carbon dioxide  (cytosol)
   Genes: WP_009893631.1

2. 5-Hydroxyindoleacetaldehyde:Oxygen Oxidoreductase (5HOXINDACTO2OX), EC 1.2.3.1
   (5-hydroxyindol-3-yl)acetaldehyde + Water + O2 -> 5-Hydroxyindoleacetate + Hydrogen peroxide + proton  (cytosol)
   Genes: WP_009890192.1 or WP_009893443.1 or WP_009890206.1

3. Acetyl Coenzyme A C-Acetyltransferase (ACACT1r), EC 2.3.1.9
   2 Acetyl-CoA <-> Acetoacetyl-CoA + Coenzyme A  (cytosol)
   Genes: EAA_RS0214650 or (EAA_RS0214650 or EAA_RS0205055 or EAA_RS0213410 or WP_009890902.1 or KNZ77_RS05260 [WP_009888868.1])

4. anthranilate synthase (ANS), EC 4.1.3.27
   chorismate + L-glutamine -> anthranilate + L-glutamate + proton + Pyruvate  (cytosol)

5. anthranilate phosphoribosyltransferase (ANPRT), EC 2.4.2.18
   anthranilate + 5-Phospho-alpha-D-ribose 1-diphosphate -> Diphosphate + N-(5-Phospho-D-ribosyl)anthranilate  (cytosol)

6. phosphoribosylanthranilate isomerase (PRAI), EC 5.3.1.24
   N-(5-Phospho-D-ribosyl)anthranilate <-> 1-(2-Carboxyphenylamino)-1-deoxy-D-ribulose 5-phosphate  (cytosol)

7. indole-3-glycerol-phosphate synthase (IGPS), EC 4.1.1.48
   1-(2-Carboxyphenylamino)-1-deoxy-D-ribulose 5-phosphate + proton -> C-(3-Indolyl)-glycerol 3-phosphate + Carbon dioxide + Water  (cytosol)

8. (1S,2R)-1-C-(indol-3-yl)glycerol 3-phosphate (TRPS3r), EC 4.2.1.20
   C-(3-Indolyl)-glycerol 3-phosphate <-> Glyceraldehyde 3-phosphate + Indole  (cytosol)
   Genes: EAA_RS0217020

9. tryptophan synthase (indole) (TRPS2), EC 4.2.1.122, 4.2.1.20
   Indole + L-serine -> Water + L-tryptophan  (cytosol)
   Genes: EAA_RS0217020

10. Tryptophan deamination, forming indole-3-propionate (hypothetical reaction) (TRPDA_H)
   proton + Nicotinamide adenine dinucleotide - reduced + L-tryptophan -> Indole-3-propionate + Nicotinamide adenine dinucleotide + Ammonium  (cytosol)

11. 5-(2-Formylethyl)-4,6-dihydroxypicolinate: NADP+ Oxidoreductase (FEDHPNTOR)
   5-(beta-Formylethyl)-4,6-dihydroxypicolinate + Water + Nicotinamide adenine dinucleotide phosphate <-> 5-(beta-Carboxyethyl)-4,6-dihydroxypicolinate + 2 proton + Nicotinamide adenine dinucleotide phosphate - reduced  (cytosol)
   Genes: EAA_RS0216195 or KNZ77_RS16025 [WP_003422061.1]

12. 5-(2-Formylethyl)-4,6-dihydroxypicolinate: NAD+ Oxidoreductase (FEDHPOR)
   5-(beta-Formylethyl)-4,6-dihydroxypicolinate + Water + Nicotinamide adenine dinucleotide <-> 5-(beta-Carboxyethyl)-4,6-dihydroxypicolinate + 2 proton + Nicotinamide adenine dinucleotide - reduced  (cytosol)
   Genes: EAA_RS0216195 or KNZ77_RS16025 [WP_003422061.1]

13. 3-Hydroxyanthranilate carboxylyase (HACL)
   3-hydroxyanthranilate <-> 2-Aminophenol + Carbon dioxide  (cytosol)
   Genes: WP_009893631.1